# Mismatch repair - Enterobacter hormaechei subsp. hoffmannii ECR091
KEGG pathway eclc03430
Organism: Enterobacter hormaechei subsp. hoffmannii ECR091 (Prokaryotes > Bacteria > Enterobacteria > Enterobacter)
Genes are placed on KEGG's reference pathway by orthology. The organism may not use every step.
Class: Genetic Information Processing > Replication and repair

Genes
- ECR091_16880: DNA mismatch repair protein MutS [K03555]
- ECR091_02245: DNA mismatch repair protein [K03572]
- ECR091_17275: DNA mismatch repair protein [K03573]
- uvrD (ECR091_01115): DNA-dependent helicase II [K03657; EC 5.6.2.4]
- sbcB (ECR091_13875): exonuclease I [K01141; EC 3.1.11.1]
- xseA (ECR091_15735): exodeoxyribonuclease VII large subunit [K03601; EC 3.1.11.6]
- ECR091_04880: exodeoxyribonuclease VII small subunit [K03602; EC 3.1.11.6]
- ECR091_12845: exodeoxyribonuclease X [K10857; EC 3.1.11.-]
- ECR091_17675: ssDNA exonuclease RecJ [K07462; EC 3.1.-.-]
- ECR091_01765: single-stranded DNA-binding protein [K03111]
- dnaE (ECR091_04105): DNA polymerase III subunit alpha [K02337; EC 2.7.7.7]
- ECR091_00215: DNA polymerase III subunit beta [K02338; EC 2.7.7.7]
- ECR091_05210: DNA polymerase III subunits gamma and tau [K02343; EC 2.7.7.7]
- holA (ECR091_06090): DNA polymerase III subunit delta [K02340; EC 2.7.7.7]
- ECR091_08250: DNA polymerase III subunit delta' [K02341; EC 2.7.7.7]
- ECR091_04265: DNA polymerase III subunit epsilon [K02342; EC 2.7.7.7]
- ECR091_12835: DNA polymerase III subunit theta [K02345; EC 2.7.7.7]
- ECR091_19500: DNA polymerase III subunit chi [K02339; EC 2.7.7.7]
- ECR091_03160: DNA polymerase III subunit psi [K02344; EC 2.7.7.7]
- ligB (ECR091_00765): NAD-dependent DNA ligase LigB [K01972; EC 6.5.1.2]
- ligA (ECR091_15395): NAD-dependent DNA ligase LigA [K01972; EC 6.5.1.2]
- ECR091_20285: DNA adenine methylase [K06223; EC 2.1.1.72]
- ECR091_22755: DNA modification methylase [K06223; EC 2.1.1.72]
- ECR091_16400: DNA helicase UvrD
- ECR091_23120: helicase UvrD
